Cardiolipin Biosynthesis CL(a-13:0/i-18:0/a-17:0/i-12:0) (SMP0047251, PW048157)

Organism: Homo sapiens
Category: Disease

Summary
Cardiolipin (CL) is an important component of the inner mitochondrial membrane where it constitutes about 20% of the total lipid composition. It is essential for the optimal function of numerous enzymes that are involved in mitochondrial energy metabolism. (Wikipedia) Cardiolipin biosynthesis occurs mainly in the mitochondria, but there also exists an alternative synthesis route for CDP-diacylglycerol that takes place in the endoplasmic reticulum. This second route may supplement this pathway. All membrane-localized enzymes are coloured dark green in the image. First, dihydroxyacetone phosphate (or glycerone phosphate) from glycolysis is used by the cytosolic enzyme glycerol-3-phosphate dehydrogenase [NAD(+)] to synthesize sn-glycerol 3-phosphate. Second, the mitochondrial outer membrane enzyme glycerol-3-phosphate acyltransferase esterifies an acyl-group to the sn-1 position of sn-glycerol 3-phosphate to form 1-acyl-sn-glycerol 3-phosphate (lysophosphatidic acid or LPA). Third, the enzyme 1-acyl-sn-glycerol-3-phosphate acyltransferase converts LPA into phosphatidic acid (PA or 1,2-diacyl-sn-glycerol 3-phosphate) by esterifying an acyl-group to the sn-2 position of the glycerol backbone. PA is then transferred to the inner mitochondrial membrane to continue cardiolipin synthesis. Fourth, magnesium-dependent phosphatidate cytidylyltransferase catalyzes the conversion of PA into CDP-diacylglycerol. Fifth, CDP-diacylglycerol--glycerol-3-phosphate 3-phosphatidyltransferase synthesizes phosphatidylglycerophosphate (PGP). Sixth, phosphatidylglycerophosphatase and protein-tyrosine phosphatase dephosphorylates PGP to form phosphatidylglycerol (PG). Last, cardiolipin synthase catalyzes the synthesis of cardiolipin by transferring a phosphatidyl group from a second CDP-diacylglycerol to PG. It requires a divalent metal cation cofactor. Newly synthesized cardiolipins undergo remodeling, a process carried out by the enzyme tafazzin. A mutated tafazzin gene disrupts this post-synthetic remodeling and causes Barth syndrome (BTHS), an X-linked human disease (PMID: 16973164). BTHS patients seem to lack acyl specificity and consequently, many potential cardiolipin species can exist (PMID: 16226238).

Steps
1. NADH + Dihydroxyacetone phosphate + Hydrogen Ion => NAD + Glycerol 3-phosphate; catalyst: Glycerol-3-phosphate dehydrogenase [NAD(+)], cytoplasmic (GPD1)
2. Anteisotridecanoyl-CoA + Glycerol 3-phosphate => Coenzyme A + LPA(a-13:0/0:0); catalyst: Glycerol-3-phosphate acyltransferase 1, mitochondrial (GPAM)
3. Isooctadecanoyl-CoA + LPA(a-13:0/0:0) => Coenzyme A + PA(a-13:0/i-18:0); catalyst: 1-acyl-sn-glycerol-3-phosphate acyltransferase epsilon (AGPAT5)
4. Cytidine triphosphate + PA(a-13:0/i-18:0) => CDP-DG(a-13:0/i-18:0) + Pyrophosphate; catalyst: Phosphatidate cytidylyltransferase 2 (CDS2); EC 2.7.7.41
5. CDP-DG(a-13:0/i-18:0) + Glycerol 3-phosphate => Cytidine monophosphate + PGP(a-13:0/i-18:0); catalyst: CDP-diacylglycerol--glycerol-3-phosphate 3-phosphatidyltransferase, mitochondrial (PGS1); EC 2.7.8.5
6. Water + PGP(a-13:0/i-18:0) => PG(a-13:0/i-18:0) + Phosphate; catalyst: Phosphatidylglycerophosphatase and protein-tyrosine phosphatase 1 (PTPMT1)
7. PG(a-13:0/i-18:0) + CDP-DG(a-17:0/i-12:0) => Cytidine monophosphate + CL(a-13:0/i-18:0/a-17:0/i-12:0); catalyst: Cardiolipin synthase (CRLS1)

Linked pathways
Glycolysis via Dihydroxyacetone phosphate

Proteins
Phosphatidate cytidylyltransferase 2 (CDS2, O95674); Cardiolipin synthase (CRLS1, Q9UJA2); CDP-diacylglycerol--glycerol-3-phosphate 3-phosphatidyltransferase, mitochondrial (PGS1, Q32NB8); Glycerol-3-phosphate acyltransferase 1, mitochondrial (GPAM, Q9HCL2); Glycerol-3-phosphate dehydrogenase [NAD(+)], cytoplasmic (GPD1, P21695); Phosphatidylglycerophosphatase and protein-tyrosine phosphatase 1 (PTPMT1, Q8WUK0); 1-acyl-sn-glycerol-3-phosphate acyltransferase epsilon (AGPAT5, Q9NUQ2)

Metabolites
Anteisotridecanoyl-CoA; CDP-DG(a-13:0/i-18:0); CDP-DG(a-17:0/i-12:0); CL(a-13:0/i-18:0/a-17:0/i-12:0); Coenzyme A; Cytidine monophosphate; Cytidine triphosphate; Dihydroxyacetone phosphate; Glycerol 3-phosphate; Hydrogen Ion; Isooctadecanoyl-CoA; LPA(a-13:0/0:0); NAD; NADH; PA(a-13:0/i-18:0); PG(a-13:0/i-18:0); PGP(a-13:0/i-18:0); Phosphate; Pyrophosphate; Water

References
PMID 16678169, PMID 21173190, PMID 22409430, PMID 18238778, PMID 16460752, PMID 24549054, PMID 7772607, PMID 14702039, PMID 17974005